starch degradation in an organism or community that the file does not name
Subsystem of Model Exported from COBRA Toolbox (emilpaulitz/PCM), a genome-scale metabolic model of an organism or community that the file does not name. It holds 16 reactions and 9 genes.

reaction | equation | compartment | EC | gene rule | PMID
disproportionating enzyme | 2 Starch, X+3 glucose units + 0.0258515 prot_G01206 → Glucose + Starch, X+5 glucose units | chloroplast | 2.4.1.25 | ATSah_0_5G63020 | -
amylase | H2O, water + Starch, X+5 glucose units + 0.0181851 prot_G00344 + 0.0121684 prot_G00636 → Maltose + Starch, X+3 glucose units | chloroplast | 3.2.1.1, 3.2.1.2 | ATSah_0_1G62170 and ATSah_0_2G32560 | -
disproportionating enzyme | Maltose + Starch, X+1 glucose units + 11.5338 prot_G01206 → Glucose + Starch, X+2 glucose units | chloroplast | 2.4.1.25 | ATSah_0_5G63020 | -
disproportionating enzyme | Maltose + Starch, X+2 glucose units + 11.5338 prot_G01206 → Glucose + Starch, X+3 glucose units | chloroplast | 2.4.1.25 | ATSah_0_5G63020 | -
amylase | H2O, water + Starch, X+3 glucose units + 0.0181851 prot_G00344 + 0.0121684 prot_G00636 → Maltose + Starch, X+1 glucose units | chloroplast | 3.2.1.1, 3.2.1.2 | ATSah_0_1G62170 and ATSah_0_2G32560 | -
amylase | H2O, water + Starch, X+3 glucose units + 0.0181851 prot_G00344 + 0.0115803 prot_G00767 → Maltose + Starch, X+1 glucose units | chloroplast | 3.2.1.1, 3.2.1.2 | ATSah_0_1G62170 and ATSah_0_3G33390 | -
amylase | H2O, water + Starch, X+3 glucose units + 0.0181851 prot_G00344 + 0.0111966 prot_G01130 → Maltose + Starch, X+1 glucose units | chloroplast | 3.2.1.1, 3.2.1.2 | ATSah_0_1G62170 and ATSah_0_4G11360 | -
amylase | H2O, water + Starch, X+3 glucose units + 0.0181851 prot_G00344 + 0.0121664 prot_P25853 → Maltose + Starch, X+1 glucose units | chloroplast | 3.2.1.1, 3.2.1.2 | ATSah_0_1G62170 and At4g15210 | -
amylase | H2O, water + Starch, X+3 glucose units + 0.0181851 prot_G00344 + 0.0133145 prot_O23553 → Maltose + Starch, X+1 glucose units | chloroplast | 3.2.1.1, 3.2.1.2 | ATSah_0_1G62170 and At4g17090 | -
amylase | H2O, water + Starch, X+3 glucose units + 0.0181851 prot_G00344 + 0.0126478 prot_Q8VYW2 → Maltose + Starch, X+1 glucose units | chloroplast | 3.2.1.1, 3.2.1.2 | ATSah_0_1G62170 and At5g18670 | -
(starch) phosphorylase | Orthophosphate + Starch, X+2 glucose units + 0.272883 prot_G00344 + 0.309883 prot_Q9SD76 → Glucose 1-phosphate + Starch, X+1 glucose units | chloroplast | 3.2.1.1, 2.4.1.1 | ATSah_0_1G62170 and At3g46970 | -
amylase | H2O, water + Starch, X+5 glucose units + 0.0181851 prot_G00344 + 0.0115803 prot_G00767 → Maltose + Starch, X+3 glucose units | chloroplast | 3.2.1.1, 3.2.1.2 | ATSah_0_1G62170 and ATSah_0_3G33390 | -
amylase | H2O, water + Starch, X+5 glucose units + 0.0181851 prot_G00344 + 0.0111966 prot_G01130 → Maltose + Starch, X+3 glucose units | chloroplast | 3.2.1.1, 3.2.1.2 | ATSah_0_1G62170 and ATSah_0_4G11360 | -
amylase | H2O, water + Starch, X+5 glucose units + 0.0181851 prot_G00344 + 0.0121664 prot_P25853 → Maltose + Starch, X+3 glucose units | chloroplast | 3.2.1.1, 3.2.1.2 | ATSah_0_1G62170 and At4g15210 | -
amylase | H2O, water + Starch, X+5 glucose units + 0.0181851 prot_G00344 + 0.0133145 prot_O23553 → Maltose + Starch, X+3 glucose units | chloroplast | 3.2.1.1, 3.2.1.2 | ATSah_0_1G62170 and At4g17090 | -
amylase | H2O, water + Starch, X+5 glucose units + 0.0181851 prot_G00344 + 0.0126478 prot_Q8VYW2 → Maltose + Starch, X+3 glucose units | chloroplast | 3.2.1.1, 3.2.1.2 | ATSah_0_1G62170 and At5g18670 | -